agita_genomic (mishakula-group/Dechloromonas_agitata_GSM): ADP-L-glycero-beta-D-manno-heptose biosynthesis
Organism: an organism or community that the file does not name
5 reactions and 4 genes.

1. D-glycero-beta-D-manno-heptose-7-phosphate aldose-ketose-isomerase, EC 5.3.1.28
   Sedoheptulose7-phosphate-c0 ⇌ D-Glycero-D-manno-heptose7-phosphate-c0  (cytosol)
   Genes: NZ_KI912532_1_374972_375508

2. ATP:D-glycero-beta-D-manno-heptose 7-phosphate 1-phosphotransferase, EC 2.7.1.167
   ATP-c0 + D-Glycero-D-manno-heptose7-phosphate-c0 → H+-c0 + ADP-c0 + D-Glycero-D-manno-heptose1-7-bisphosphate  (cytosol)
   Genes: NZ_KI912532_1_3302154_3301252

3. D-glycero-beta-D-manno-heptose 1,7-bisphosphate 7-phosphohydrolase, EC 3.1.3.82
   H2O-c0 + D-Glycero-D-manno-heptose1-7-bisphosphate → Phosphate-c0 + D-Glycero-D-manno-heptose1-phosphate-c0  (cytosol)
   Genes: NZ_KI912532_1_1652555_1652022

4. ATP:D-glycero-beta-D-manno-heptose 1-phosphate adenylyltransferase, EC 2.7.7.70
   ATP-c0 + D-Glycero-D-manno-heptose1-phosphate-c0 ⇌ PPi-c0 + ADP-D-glycero-D-manno-heptose-c0  (cytosol)

5. ADP-D-glycero-D-manno-heptose 6-epimerase, EC 5.1.3.20
   ADP-D-glycero-D-manno-heptose-c0 ⇌ ADP-L-glycero-D-manno-heptose-c0  (cytosol)
   Genes: NZ_KI912532_1_3301217_3300243